Glycerophospholipid metabolism in Shigella flexneri VA 6 (part 1 of 2)
Subsystem of AGORA2 Shigella flexneri VA 6, a genome-scale metabolic model of Shigella flexneri VA 6, version 2.01. It holds 187 reactions and 22 genes.

- 14-methyl-hexa-decanoyl-ACP + CoA <=> acyl carrier protein + fa12coa,Anteiso-C17:0 CoA Anteisoheptadecanoyl-CoA in the cytosol. 14-methyl-hexa-decanoyl-ACP[acyl-carrier-protein] transferase (EC 2.3.1.180), encoded by SFVA6_RS13975.
- 2-methylbutanoyl-CoA(4-) + acyl carrier protein <=> 2-methylbutanoyl-ACP,2-methylbutyryl-ACP + CoA in the cytosol. 2-methylbutanoyl-CoA[acyl-carrier-protein] transferase (EC 2.3.1.180), encoded by SFVA6_RS13975.
- 12-methyl-tetra-decanoyl-ACP + CoA <=> acyl carrier protein + fa4coa,Anteiso-C15:0 CoA Anteisopentadecanoyl-CoA in the cytosol. 12-methyl-tetra-decanoyl-ACP[acyl-carrier-protein] transferase (EC 2.3.1.180), encoded by SFVA6_RS13975.
- acyl carrier protein + isobutyryl-CoA(4-) <=> 2-methylpropionyl-ACP,isobutyryl-ACP + CoA in the cytosol. 2-methylpropionyl-CoA[acyl-carrier-protein] transferase (EC 2.3.1.180), encoded by SFVA6_RS13975.
- 14-methyl-pentadecanoyl-ACP + CoA <=> acyl carrier protein + fa6coa,Iso-C16:0 CoA Isohexadecanoyl-CoA in the cytosol. 14-methyl-pentadecanoyl-ACP[acyl-carrier-protein] transferase (EC 2.3.1.180), encoded by SFVA6_RS13975.
- 15-methyl-hexa-decanoyl-ACP + CoA <=> acyl carrier protein + fa11coa, Iso-C17:0 CoA Isoheptadecanoyl-CoA in the cytosol. 15-methyl-hexa-decanoyl-ACP[acyl-carrier-protein] transferase (EC 2.3.1.180), encoded by SFVA6_RS13975.
- 13-methyl-tetra-decanoyl-ACP + CoA <=> acyl carrier protein + fa3coa,Iso-C15:0 CoA Isopentadecanoyl-CoA in the cytosol. 13-methyl-tetra-decanoyl-ACP[acyl-carrier-protein] transferase (EC 2.3.1.180), encoded by SFVA6_RS13975.
- 12-methyl-tridecanoyl-ACP + CoA <=> acyl carrier protein + fa1coa,Iso-C14:0 CoA Isotetradecanoyl-CoA in the cytosol. 12-methyl-tridecanoyl-ACP[acyl-carrier-protein] transferase (EC 2.3.1.180), encoded by SFVA6_RS13975.
- acyl carrier protein + Isovaleryl-CoA <=> 3-methylbutanoyl-ACP,isovaleryl-ACP + CoA in the cytosol. 3-methylbutanoyl-CoA[acyl-carrier-protein] transferase (EC 2.3.1.180), encoded by SFVA6_RS13975.
- CoA + Palmitoyl-ACP (n-C16:0ACP) <=> acyl carrier protein + Palmitoyl-CoA (n-C16:0CoA) in the cytosol. hexadecanoyl-ACP[acyl-carrier-protein] transferase (EC 2.3.1.180), encoded by SFVA6_RS13975.
- CoA + Octadecanoyl-ACP (n-C18:0ACP) <=> acyl carrier protein + Stearoyl-CoA (n-C18:0CoA) in the cytosol. stearyl-ACP[acyl-carrier-protein] transferase (EC 2.3.1.180), encoded by SFVA6_RS13975.
- CoA + Myristoyl-ACP (n-C14:0ACP) <=> acyl carrier protein + Tetradecanoyl-CoA (n-C14:0CoA) in the cytosol. tetradecanoyl-ACP[acyl-carrier-protein] transferase (EC 2.3.1.180), encoded by SFVA6_RS13975.
- 1-tetradecanoyl-sn-glycerol 3-phosphate + Tetradecanoyl-CoA (n-C14:0CoA) => CoA + 1,2-ditetradecanoyl-sn-glycerol 3-phosphate in the cytosol. myristoyl-1-acylglycerol-3-phosphate O-acyltransferase (EC 2.3.1.51), encoded by SFVA6_RS04650.
- CTP + H+ + 1,2-ditetradecanoyl-sn-glycerol 3-phosphate => CDP-1,2-ditetradecanoylglycerol + Diphosphate in the cytosol. CDP-diacylglycerol synthetase (n-C14:0) (EC 2.7.7.41), encoded by SFVA6_RS0121145.
- CDP-1,2-ditetradecanoylglycerol + H2O => CMP + 2 H+ + 1,2-ditetradecanoyl-sn-glycerol 3-phosphate in the cytosol. CDP-Diacylglycerol pyrophostatase (n-C14:0) (EC 3.6.1.26), encoded by SFVA6_RS03110.
- CDP-1,2-ditetradecanoylglycerol + Glycerol 3-phosphate => CMP + H+ + Phosphatidylglycerophosphate (ditetradecanoyl, n-C14:0) in the cytosol. Phosphatidylglycerol synthase (n-C14:0) (EC 2.7.8.5), encoded by SFVA6_RS10270.
- H2O + Phosphatidylglycerophosphate (ditetradecanoyl, n-C14:0) => Phosphatidylglycerol (ditetradecanoyl, n-C14:0) + phosphate in the cytosol. phosphatidylglycerol phosphate phosphatase (n-C14:0) (EC 3.1.3.27), encoded by SFVA6_RS17490 or SFVA6_RS12135.
- 2 Phosphatidylglycerol (ditetradecanoyl, n-C14:0) <=> cardiolipin (tetratetradecanoyl, n-C14:0) + Glycerol in the cytosol. myristoyl-cardiolipin synthase (EC 2.7.8.-), encoded by SFVA6_RS13220 or SFVA6_RS15635.
- 2 Phosphatidylglycerol (dihexadecanoyl, n-C16:0) <=> cardiolipin (tetrahexadecanoyl, n-C16:0) + Glycerol in the cytosol. palmitoyl-cardiolipin synthase (EC 2.7.8.-), encoded by SFVA6_RS15635 or SFVA6_RS13220.
- 2 Phosphatidylglycerol (dioctadecanoyl, n-C18:0) <=> cardiolipin (tetraoctadecanoyl, n-C18:0) + Glycerol in the cytosol. stearoyl-cardiolipin synthase (EC 2.7.8.-), encoded by SFVA6_RS13220 or SFVA6_RS15635.
- 2 Phosphatidylglycerol (12-methyl-tetradecanoyl, anteiso-C15) <=> cardiolipin (12-methyl-tetradecanoyl, anteiso-C15) + Glycerol in the cytosol. anteisopentadecanoyl-cardiolipin synthase (EC 2.7.8.-), encoded by SFVA6_RS13220 or SFVA6_RS15635.
- 2 Phosphatidylglycerol (14-methyl-hexadecanoyl, anteiso-C17) <=> cardiolipin (14-methyl-hexadecanoyl, anteiso-C17) + Glycerol in the cytosol. anteisoheptadecanoyl-cardiolipin synthase (EC 2.7.8.-), encoded by SFVA6_RS13220 or SFVA6_RS15635.
- 2 Phosphatidylglycerol (12-methyltridecanoyl, iso-C14) <=> cardiolipin (12-methyl-tridecanoyl, iso-C14) + Glycerol in the cytosol. isotetradecanoyl-cardiolipin synthase (EC 2.7.8.-), encoded by SFVA6_RS15635 or SFVA6_RS13220.
- 2 Phosphatidylglycerol (13-methyltetradecanoyl, iso-C15) <=> cardiolipin (13-methyl-tetradecanoyl, iso-C15) + Glycerol in the cytosol. isopentadecanoyl-cardiolipin synthase (EC 2.7.8.-), encoded by SFVA6_RS15635 or SFVA6_RS13220.
- 2 Phosphatidylglycerol (14-methylpentadecanoyl, iso-C16) <=> cardiolipin (14-methyl-pentadecanoyl, iso-C16) + Glycerol in the cytosol. isohexadecanoyl-cardiolipin synthase (EC 2.7.8.-), encoded by SFVA6_RS13220 or SFVA6_RS15635.
- 2 Phosphatidylglycerol (15-methyl-hexadecanoyl, iso-C17) <=> cardiolipin (15-methyl-hexadecanoyl, iso-C17) + Glycerol in the cytosol. isoheptadecanoyl-cardiolipin synthase (EC 2.7.8.-), encoded by SFVA6_RS15635 or SFVA6_RS13220.
- CDP-1,2-ditetradecanoylglycerol + L-serine => CMP + H+ + phosphatidylserine (ditetradecanoyl, n-C14:0) in the cytosol. Phosphatidylserine syntase (n-C14:0) (EC 2.7.8.8), encoded by SFVA6_RS06750.
- H+ + phosphatidylserine (ditetradecanoyl, n-C14:0) => CO2 + phosphatidylethanolamine (ditetradecanoyl, n-C14:0) in the cytosol. Phosphatidylserine decarboxylase (n-C14:0) (EC 4.1.1.65), encoded by SFVA6_RS20130.
- 1-octadecanoyl-sn-glycerol 3-phosphate + Stearoyl-CoA (n-C18:0CoA) => CoA + 1,2-dioctadecanoyl-sn-glycerol 3-phosphate in the cytosol. stearoyl-1-acylglycerol-3-phosphate O-acyltransferase (EC 2.3.1.51), encoded by SFVA6_RS04650.
- CTP + H+ + 1,2-dioctadecanoyl-sn-glycerol 3-phosphate => CDP-1,2-dioctadecanoylglycerol + Diphosphate in the cytosol. CDP-diacylglycerol synthetase (n-C18:0) (EC 2.7.7.41), encoded by SFVA6_RS0121145.
- CDP-1,2-dioctadecanoylglycerol + H2O => CMP + 2 H+ + 1,2-dioctadecanoyl-sn-glycerol 3-phosphate in the cytosol. CDP-Diacylglycerol pyrophostatase (n-C18:0) (EC 3.6.1.26), encoded by SFVA6_RS03110.
- CDP-1,2-dioctadecanoylglycerol + Glycerol 3-phosphate => CMP + H+ + Phosphatidylglycerophosphate (dioctadecanoyl, n-C18:0) in the cytosol. Phosphatidylglycerol synthase (n-C18:0) (EC 2.7.8.5), encoded by SFVA6_RS10270.
- H2O + Phosphatidylglycerophosphate (dioctadecanoyl, n-C18:0) => Phosphatidylglycerol (dioctadecanoyl, n-C18:0) + phosphate in the cytosol. phosphatidylglycerol phosphate phosphatase (n-C18:0) (EC 3.1.3.27), encoded by SFVA6_RS17490 or SFVA6_RS12135.
- CDP-1,2-dioctadecanoylglycerol + L-serine => CMP + H+ + phosphatidylserine (dioctadecanoyl, n-C18:0) in the cytosol. Phosphatidylserine syntase (n-C18:0) (EC 2.7.8.8), encoded by SFVA6_RS06750.
- H+ + phosphatidylserine (dioctadecanoyl, n-C18:0) => CO2 + phosphatidylethanolamine (dioctadecanoyl, n-C18:0) in the cytosol. Phosphatidylserine decarboxylase (n-C18:0) (EC 4.1.1.65), encoded by SFVA6_RS20130.
- 1-hexadecanoyl-sn-glycerol 3-phosphate + Palmitoyl-CoA (n-C16:0CoA) => CoA + 1,2-dihexadecanoyl-sn-glycerol 3-phosphate in the cytosol. palmitoyl-1-acylglycerol-3-phosphate O-acyltransferase (EC 2.3.1.51), encoded by SFVA6_RS04650.
- CTP + H+ + 1,2-dihexadecanoyl-sn-glycerol 3-phosphate => CDP-1,2-dihexadecanoylglycerol + Diphosphate in the cytosol. CDP-diacylglycerol synthetase (n-C16:0) (EC 2.7.7.41), encoded by SFVA6_RS0121145.
- CDP-1,2-dihexadecanoylglycerol + H2O => CMP + 2 H+ + 1,2-dihexadecanoyl-sn-glycerol 3-phosphate in the cytosol. CDP-Diacylglycerol pyrophostatase (n-C16:0) (EC 3.6.1.26), encoded by SFVA6_RS03110.
- CDP-1,2-dihexadecanoylglycerol + Glycerol 3-phosphate => CMP + H+ + Phosphatidylglycerophosphate (dihexadecanoyl, n-C16:0) in the cytosol. Phosphatidylglycerol synthase (n-C16:0) (EC 2.7.8.5), encoded by SFVA6_RS10270.
- H2O + Phosphatidylglycerophosphate (dihexadecanoyl, n-C16:0) => Phosphatidylglycerol (dihexadecanoyl, n-C16:0) + phosphate in the cytosol. phosphatidylglycerol phosphate phosphatase (n-C16:0) (EC 3.1.3.27), encoded by SFVA6_RS17490 or SFVA6_RS12135.
- CDP-1,2-dihexadecanoylglycerol + L-serine => CMP + H+ + phosphatidylserine (dihexadecanoyl, n-C16:0) in the cytosol. Phosphatidylserine syntase (n-C16:0) (EC 2.7.8.8), encoded by SFVA6_RS06750.
- H+ + phosphatidylserine (dihexadecanoyl, n-C16:0) => CO2 + phosphatidylethanolamine (dihexadecanoyl, n-C16:0) in the cytosol. Phosphatidylserine decarboxylase (n-C16:0) (EC 4.1.1.65), encoded by SFVA6_RS20130.
- 1-isotetradecanoyl-sn-glycerol 3-phosphate (12-methyl-tridecanoyl, iso-C14) + fa1coa,Iso-C14:0 CoA Isotetradecanoyl-CoA => CoA + H+ + 1,2-diisotetradecanoyl-sn-glycerol 3-phosphate (12-methyl-tridecanoyl, iso-C14) in the cytosol. isotetradecanoyl-1-acylglycerol-3-phosphate O-acyltransferase (EC 2.3.1.51), encoded by SFVA6_RS04650.
- CTP + H+ + 1,2-diisotetradecanoyl-sn-glycerol 3-phosphate (12-methyl-tridecanoyl, iso-C14) => CDP-1,2-diisotetradecanoylglycerol (12-methyl-tridecanoyl, iso-C14) + Diphosphate in the cytosol. isotetradecanoyl-phosphatidate cytidylyltransferase (EC 2.7.7.41), encoded by SFVA6_RS0121145.
- CDP-1,2-diisotetradecanoylglycerol (12-methyl-tridecanoyl, iso-C14) + Glycerol 3-phosphate => CMP + H+ + Phosphatidylglycerophosphate (12-methyltridecanoyl, iso-C14) in the cytosol. isotetradecanoyl-CDPdiacylglycerolsn-glycerol-3-phosphate 3-phosphatidyltransferase (EC 2.7.8.5), encoded by SFVA6_RS10270.
- H2O + Phosphatidylglycerophosphate (12-methyltridecanoyl, iso-C14) => Phosphatidylglycerol (12-methyltridecanoyl, iso-C14) + phosphate in the cytosol. isotetradecanoyl-Phosphatidylglycerophosphate phosphohydrolase (EC 3.1.3.27), encoded by SFVA6_RS17490 or SFVA6_RS12135.
- CDP-1,2-diisotetradecanoylglycerol (12-methyl-tridecanoyl, iso-C14) + L-serine => CMP + H+ + Phosphatidylserine (12-methyl-tridecanoyl, iso-C14) in the cytosol. isotetradecanoyl-CDPdiacylglycerol-serine O-phosphatidyltransferase (EC 2.7.8.8), encoded by SFVA6_RS06750.
- H+ + Phosphatidylserine (12-methyl-tridecanoyl, iso-C14) => CO2 + Phosphatidylethanolamine (12-methyl-tridecanoyl, iso-C14) in the cytosol. isotetradecanoyl-phosphatidylserine decarboxylase (EC 4.1.1.65), encoded by SFVA6_RS20130.
- Glycerol 3-phosphate + H+ + fa1coa,Iso-C14:0 CoA Isotetradecanoyl-CoA => 1-isotetradecanoyl-sn-glycerol 3-phosphate (12-methyl-tridecanoyl, iso-C14) + CoA in the cytosol. isotetradecanoyl-glycerol-3-phosphate O-acyltransferase (EC 2.3.1.15), encoded by SFVA6_RS03580 or (SFVA6_RS0124355 and SFVA6_RS13985).
- 1-isopentadecanoyl-sn-glycerol 3-phosphate (13-methyl-tetradecanoyl, iso-C15) + fa3coa,Iso-C15:0 CoA Isopentadecanoyl-CoA => CoA + H+ + 1,2-diisopentadecanoyl-sn-glycerol 3-phosphate (13-methyl-tetradecanoyl, iso-C15) in the cytosol. isopentadecanoyl-1-acylglycerol-3-phosphate O-acyltransferase (EC 2.3.1.51), encoded by SFVA6_RS04650.
- CTP + H+ + 1,2-diisopentadecanoyl-sn-glycerol 3-phosphate (13-methyl-tetradecanoyl, iso-C15) => CDP-1,2-diisopentadecanoylglycerol (13-methyl-tetradecanoyl, iso-C15) + Diphosphate in the cytosol. isopentadecanoyl-phosphatidate cytidylyltransferase (EC 2.7.7.41), encoded by SFVA6_RS0121145.
- CDP-1,2-diisopentadecanoylglycerol (13-methyl-tetradecanoyl, iso-C15) + Glycerol 3-phosphate => CMP + H+ + Phosphatidylglycerophosphate (13-methyltetradecanoyl, iso-C15) in the cytosol. isopentadecanoyl-CDPdiacylglycerolsn-glycerol-3-phosphate 3-phosphatidyltransferase (EC 2.7.8.5), encoded by SFVA6_RS10270.
- H2O + Phosphatidylglycerophosphate (13-methyltetradecanoyl, iso-C15) => Phosphatidylglycerol (13-methyltetradecanoyl, iso-C15) + phosphate in the cytosol. isopentadecanoyl-Phosphatidylglycerophosphate phosphohydrolase (EC 3.1.3.27), encoded by SFVA6_RS17490 or SFVA6_RS12135.
- CDP-1,2-diisopentadecanoylglycerol (13-methyl-tetradecanoyl, iso-C15) + L-serine => CMP + H+ + Phosphatidylserine (13-methyl-tetradecanoyl, iso-C15) in the cytosol. isopentadecanoyl-CDPdiacylglycerol-serine O-phosphatidyltransferase (EC 2.7.8.8), encoded by SFVA6_RS06750.
- H+ + Phosphatidylserine (13-methyl-tetradecanoyl, iso-C15) => CO2 + Phosphatidylethanolamine (13-methyl-tetradecanoyl, iso-C15) in the cytosol. isopentadecanoyl-phosphatidylserine decarboxylase (EC 4.1.1.65), encoded by SFVA6_RS20130.
- Glycerol 3-phosphate + H+ + fa3coa,Iso-C15:0 CoA Isopentadecanoyl-CoA => 1-isopentadecanoyl-sn-glycerol 3-phosphate (13-methyl-tetradecanoyl, iso-C15) + CoA in the cytosol. isopentadecanoyl-glycerol-3-phosphate O-acyltransferase (EC 2.3.1.15), encoded by SFVA6_RS03580 or (SFVA6_RS0124355 and SFVA6_RS13985).
- 1-isoheptadecanoyl-sn-glycerol 3-phosphate (15-methyl-hexadecanoyl, iso-C17) + fa11coa, Iso-C17:0 CoA Isoheptadecanoyl-CoA => CoA + 1,2-diisoheptadecanoyl-sn-glycerol 3-phosphate (15-methyl-hexadecanoyl, iso-C17) in the cytosol. isoheptadecanoyl-1-acylglycerol-3-phosphate O-acyltransferase (EC 2.3.1.51), encoded by SFVA6_RS04650.
- CTP + H+ + 1,2-diisoheptadecanoyl-sn-glycerol 3-phosphate (15-methyl-hexadecanoyl, iso-C17) => CDP-1,2-diisoheptadecanoylglycerol (15-methyl-hexadecanoyl, iso-C17) + Diphosphate in the cytosol. isoheptadecanoyl-phosphatidate cytidylyltransferase (EC 2.7.7.41), encoded by SFVA6_RS0121145.
- CDP-1,2-diisoheptadecanoylglycerol (15-methyl-hexadecanoyl, iso-C17) + Glycerol 3-phosphate => CMP + H+ + Phosphatidylglycerophosphate (15-methyl-hexadecanoyl, iso-C17) in the cytosol. isoheptadecanoyl-CDPdiacylglycerolsn-glycerol-3-phosphate 3-phosphatidyltransferase (EC 2.7.8.5), encoded by SFVA6_RS10270.
- H2O + Phosphatidylglycerophosphate (15-methyl-hexadecanoyl, iso-C17) => Phosphatidylglycerol (15-methyl-hexadecanoyl, iso-C17) + phosphate in the cytosol. isoheptadecanoyl-Phosphatidylglycerophosphate phosphohydrolase (EC 3.1.3.27), encoded by SFVA6_RS17490 or SFVA6_RS12135.
- CDP-1,2-diisoheptadecanoylglycerol (15-methyl-hexadecanoyl, iso-C17) + L-serine => CMP + H+ + Phosphatidylserine (15-methyl-hexadecanoyl, iso-C17) in the cytosol. isoheptadecanoyl-CDPdiacylglycerol-serine O-phosphatidyltransferase (EC 2.7.8.8), encoded by SFVA6_RS06750.
- H+ + Phosphatidylserine (15-methyl-hexadecanoyl, iso-C17) => CO2 + Phosphatidylethanolamine (15-methyl-hexadecanoyl, iso-C17) in the cytosol. isoheptadecanoyl-phosphatidylserine decarboxylase (EC 4.1.1.65), encoded by SFVA6_RS20130.
- Glycerol 3-phosphate + fa11coa, Iso-C17:0 CoA Isoheptadecanoyl-CoA => 1-isoheptadecanoyl-sn-glycerol 3-phosphate (15-methyl-hexadecanoyl, iso-C17) + CoA in the cytosol. isoheptadecanoyl-glycerol-3-phosphate O-acyltransferase (EC 2.3.1.15), encoded by SFVA6_RS03580 or (SFVA6_RS0124355 and SFVA6_RS13985).
- 1-isohexadecanoyl-sn-glycerol 3-phosphate (14-methyl-pentadecanoyl, iso-C16) + fa6coa,Iso-C16:0 CoA Isohexadecanoyl-CoA => CoA + H+ + 1,2-diisohexadecanoyl-sn-glycerol 3-phosphate (14-methyl-pentadecanoyl, iso-C16) in the cytosol. isohexadecanoyl-1-acylglycerol-3-phosphate O-acyltransferase (EC 2.3.1.51), encoded by SFVA6_RS04650.
- CTP + H+ + 1,2-diisohexadecanoyl-sn-glycerol 3-phosphate (14-methyl-pentadecanoyl, iso-C16) => CDP-1,2-diisohexadecanoylglycerol (14-methyl-pentadecanoyl, iso-C16) + Diphosphate in the cytosol. isohexadecanoyl-phosphatidate cytidylyltransferase (EC 2.7.7.41), encoded by SFVA6_RS0121145.
- CDP-1,2-diisohexadecanoylglycerol (14-methyl-pentadecanoyl, iso-C16) + Glycerol 3-phosphate => CMP + H+ + Phosphatidylglycerophosphate (14-methylpentadecanoyl, iso-C16) in the cytosol. isohexadecanoyl-CDPdiacylglycerolsn-glycerol-3-phosphate 3-phosphatidyltransferase (EC 2.7.8.5), encoded by SFVA6_RS10270.
- H2O + Phosphatidylglycerophosphate (14-methylpentadecanoyl, iso-C16) => Phosphatidylglycerol (14-methylpentadecanoyl, iso-C16) + phosphate in the cytosol. isohexadecanoyl-Phosphatidylglycerophosphate phosphohydrolase (EC 3.1.3.27), encoded by SFVA6_RS17490 or SFVA6_RS12135.
- CDP-1,2-diisohexadecanoylglycerol (14-methyl-pentadecanoyl, iso-C16) + L-serine => CMP + H+ + Phosphatidylserine (14-methyl-pentadecanoyl, iso-C16) in the cytosol. isohexadecanoyl-CDPdiacylglycerol-serine O-phosphatidyltransferase (EC 2.7.8.8), encoded by SFVA6_RS06750.
- H+ + Phosphatidylserine (14-methyl-pentadecanoyl, iso-C16) => CO2 + Phosphatidylethanolamine (14-methyl-pentadecanoyl, iso-C16) in the cytosol. isohexadecanoyl-phosphatidylserine decarboxylase (EC 4.1.1.65), encoded by SFVA6_RS20130.
- Glycerol 3-phosphate + H+ + fa6coa,Iso-C16:0 CoA Isohexadecanoyl-CoA => 1-isohexadecanoyl-sn-glycerol 3-phosphate (14-methyl-pentadecanoyl, iso-C16) + CoA in the cytosol. isohexadecanoyl-glycerol-3-phosphate O-acyltransferase (EC 2.3.1.15), encoded by SFVA6_RS03580 or (SFVA6_RS0124355 and SFVA6_RS13985).
- 1-anteisopentadecanoyl-sn-glycerol 3-phosphate (12-methyl-tetradecanoyl, anteiso-C15) + fa4coa,Anteiso-C15:0 CoA Anteisopentadecanoyl-CoA => CoA + H+ + 1,2-dianteisopentadecanoyl-sn-glycerol 3-phosphate (12-methyl-tetradecanoyl, anteiso-C15) in the cytosol. anteisopentadecanoyl-1-acylglycerol-3-phosphate O-acyltransferase (EC 2.3.1.51), encoded by SFVA6_RS04650.
- CTP + H+ + 1,2-dianteisopentadecanoyl-sn-glycerol 3-phosphate (12-methyl-tetradecanoyl, anteiso-C15) => CDP-1,2-dianteisopentadecanoylglycerol (12-methyl-tetradecanoyl, anteiso-C15) + Diphosphate in the cytosol. anteisopentadecanoyl-phosphatidate cytidylyltransferase (EC 2.7.7.41), encoded by SFVA6_RS0121145.
- CDP-1,2-dianteisopentadecanoylglycerol (12-methyl-tetradecanoyl, anteiso-C15) + Glycerol 3-phosphate => CMP + H+ + Phosphatidylglycerophosphate (12-methyl-tetradecanoyl, anteiso-C15) in the cytosol. anteisopentadecanoyl-CDPdiacylglycerolsn-glycerol-3-phosphate 3-phosphatidyltransferase (EC 2.7.8.5), encoded by SFVA6_RS10270.
- H2O + Phosphatidylglycerophosphate (12-methyl-tetradecanoyl, anteiso-C15) => Phosphatidylglycerol (12-methyl-tetradecanoyl, anteiso-C15) + phosphate in the cytosol. anteisopentadecanoyl-Phosphatidylglycerophosphate phosphohydrolase (EC 3.1.3.27), encoded by SFVA6_RS17490 or SFVA6_RS12135.
- CDP-1,2-dianteisopentadecanoylglycerol (12-methyl-tetradecanoyl, anteiso-C15) + L-serine => CMP + H+ + Phosphatidylserine (12-methyl-tetradecanoyl, anteiso-C15) in the cytosol. anteisopentadecanoyl-CDPdiacylglycerol-serine O-phosphatidyltransferase (EC 2.7.8.8), encoded by SFVA6_RS06750.
- H+ + Phosphatidylserine (12-methyl-tetradecanoyl, anteiso-C15) => CO2 + Phosphatidylethanolamine (12-methyl-tetradecanoyl, anteiso-C15) in the cytosol. anteisopentadecanoyl-phosphatidylserine decarboxylase (EC 4.1.1.65), encoded by SFVA6_RS20130.
- fa4coa,Anteiso-C15:0 CoA Anteisopentadecanoyl-CoA + Glycerol 3-phosphate + H+ => 1-anteisopentadecanoyl-sn-glycerol 3-phosphate (12-methyl-tetradecanoyl, anteiso-C15) + CoA in the cytosol. anteisopentadecanoyl-glycerol-3-phosphate O-acyltransferase (EC 2.3.1.15), encoded by SFVA6_RS03580 or (SFVA6_RS0124355 and SFVA6_RS13985).
- 1-anteisoheptadecanoyl-sn-glycerol 3-phosphate (14-methyl-hexadecanoyl, anteiso-C17) + fa12coa,Anteiso-C17:0 CoA Anteisoheptadecanoyl-CoA => CoA + 1,2-dianteisoheptadecanoyl-sn-glycerol 3-phosphate (14-methyl-hexadecanoyl, anteiso-C17) in the cytosol. anteisoheptadecanoyl-1-acylglycerol-3-phosphate O-acyltransferase (EC 2.3.1.51), encoded by SFVA6_RS04650.
- CTP + H+ + 1,2-dianteisoheptadecanoyl-sn-glycerol 3-phosphate (14-methyl-hexadecanoyl, anteiso-C17) => CDP-1,2-dianteisoheptadecanoylglycerol (14-methyl-hexadecanoyl, anteiso-C17) + Diphosphate in the cytosol. anteisoheptadecanoyl-phosphatidate cytidylyltransferase (EC 2.7.7.41), encoded by SFVA6_RS0121145.
- CDP-1,2-dianteisoheptadecanoylglycerol (14-methyl-hexadecanoyl, anteiso-C17) + Glycerol 3-phosphate => CMP + H+ + Phosphatidylglycerophosphate (14-methyl-hexadecanoyl, anteiso-C17) in the cytosol. anteisoheptadecanoyl-CDPdiacylglycerolsn-glycerol-3-phosphate 3-phosphatidyltransferase (EC 2.7.8.5), encoded by SFVA6_RS10270.
- H2O + Phosphatidylglycerophosphate (14-methyl-hexadecanoyl, anteiso-C17) => Phosphatidylglycerol (14-methyl-hexadecanoyl, anteiso-C17) + phosphate in the cytosol. anteisoheptadecanoyl-Phosphatidylglycerophosphate phosphohydrolase (EC 3.1.3.27), encoded by SFVA6_RS17490 or SFVA6_RS12135.
- CDP-1,2-dianteisoheptadecanoylglycerol (14-methyl-hexadecanoyl, anteiso-C17) + L-serine => CMP + H+ + Phosphatidylserine (14-methyl-hexadecanoyl, anteiso-C17) in the cytosol. anteisoheptadecanoyl-CDPdiacylglycerol-serine O-phosphatidyltransferase (EC 2.7.8.8), encoded by SFVA6_RS06750.
- H+ + Phosphatidylserine (14-methyl-hexadecanoyl, anteiso-C17) => CO2 + Phosphatidylethanolamine (14-methyl-hexadecanoyl, anteiso-C17) in the cytosol. anteisoheptadecanoyl-phosphatidylserine decarboxylase (EC 4.1.1.65), encoded by SFVA6_RS20130.
- fa12coa,Anteiso-C17:0 CoA Anteisoheptadecanoyl-CoA + Glycerol 3-phosphate => 1-anteisoheptadecanoyl-sn-glycerol 3-phosphate (14-methyl-hexadecanoyl, anteiso-C17) + CoA in the cytosol. anteisoheptadecanoyl-glycerol-3-phosphate O-acyltransferase (EC 2.3.1.15), encoded by SFVA6_RS03580 or (SFVA6_RS13985 and SFVA6_RS0124355).
- ATP + CoA + Pimelate => AMP + Pimeloyl-CoA + Diphosphate in the cytosol. 6-carboxyhexanoate-CoA ligase (EC 6.2.1.14), no gene assigned.
- 1,2-Diacyl-sn-glycerol (didodecanoyl, n-C12:0) + ATP => ADP + H+ + 1,2-didodecanoyl-sn-glycerol 3-phosphate in the cytosol. diacylglycerol kinase (n-C12:0) (EC 2.7.1.107), encoded by SFVA6_RS03575.
- CTP + H+ + 1,2-didodecanoyl-sn-glycerol 3-phosphate => CDP-1,2-didodecanoylglycerol + Diphosphate in the cytosol. CDP-diacylglycerol synthetase (n-C12:0) (EC 2.7.7.41), encoded by SFVA6_RS0121145.
- CDP-1,2-didodecanoylglycerol + H2O => CMP + 2 H+ + 1,2-didodecanoyl-sn-glycerol 3-phosphate in the cytosol. CDP-Diacylglycerol pyrophostatase (n-C12:0) (EC 3.6.1.26), encoded by SFVA6_RS03110.
- CDP-1,2-didodecanoylglycerol + Glycerol 3-phosphate => CMP + H+ + Phosphatidylglycerophosphate (didodecanoyl, n-C12:0) in the cytosol. Phosphatidylglycerol synthase (n-C12:0) (EC 2.7.8.5), encoded by SFVA6_RS10270.
- H2O + Phosphatidylglycerophosphate (didodecanoyl, n-C12:0) => Phosphatidylglycerol (didodecanoyl, n-C12:0) + phosphate in the cytosol. phosphatidylglycerol phosphate phosphatase (n-C14:0) (EC 3.1.3.27), encoded by SFVA6_RS17490 or SFVA6_RS12135.